A KEGG organism pathway
Organism: Methanosarcina sp. 795 (Prokaryotes > Archaea > Methanobacteriota > Methanosarcina)
Projected from a reference pathway through KEGG orthologs, so not all of it need apply to this organism.
Only part of this genome's gene assignments is listed here.

## Reactions
* Succinate <=> Fumarate. Quinone + Succinate <=> Hydroquinone + Fumarate (R02164, EC 1.3.5.1). Catalysed by succinate dehydrogenase iron-sulfur subunit: AAY43_09335.
* Acetoacetyl-CoA => Acetyl-CoA. 2 Acetyl-CoA <=> CoA + Acetoacetyl-CoA (R00238, EC 2.3.1.9). Catalysed by acetyl-CoA C-acetyltransferase: AAY43_01295.
* Acetyl-CoA => Pyruvate. 2 Reduced ferredoxin + Acetyl-CoA + CO2 + 2 H+ <=> 2 Oxidized ferredoxin + Pyruvate + CoA (R01196, EC 1.2.7.1, 1.2.7.11). Catalysed by pyruvate ferredoxin oxidoreductase alpha subunit: porA (AAY43_03210); pyruvate ferredoxin oxidoreductase beta subunit: AAY43_03205; 2-oxoglutarate/2-oxoacid ferredoxin oxidoreductase subunit alpha: AAY43_06825.
* Pyruvate => Phosphoenolpyruvate. ATP + Pyruvate + Orthophosphate <=> AMP + Phosphoenolpyruvate + Diphosphate (R00206, EC 2.7.9.1). Catalysed by pyruvate, orthophosphate dikinase: AAY43_04685.
* Succinyl-CoA => 2-Oxoglutarate. 2 Reduced ferredoxin + Succinyl-CoA + CO2 + 2 H+ <=> 2 Oxidized ferredoxin + 2-Oxoglutarate + CoA (R01197, EC 1.2.7.11, 1.2.7.3). Catalysed by 2-oxoglutarate/2-oxoacid ferredoxin oxidoreductase subunit alpha: AAY43_06825.

This pathway is Carbon fixation pathways in prokaryotes - Methanosarcina sp. 795.
KEGG pathway metw00720
Class: Metabolism > Energy metabolism

Carbon fixation is an important pathway for autotrophs living in various environments. Plants and cyanobacteria fix CO2 as organic compounds using solar energy mainly by the reductive pentose phosphate cycle (also called Calvin cycle, Calvin-Benson cycle, or Calvin-Benson-Bassham cycle). There are, at least, five additional carbon fixation pathways known to exist in autotrophic bacteria and archaea, which differ in reducing compounds, energy source, and oxygen sensitivity of enzymes. (i) The reductive citric acid cycle (Arnon-Buchanan cycle) is found in microaerophiles and anaerobes, such as green sulfur bacteria. In one complete turn of this cycle, four molecules of CO2 are fixed by the enzymes that are sensitive to oxygen, resulting in the production of one molecule of oxaloacetate, which is itself an intermediate of the cycle. (ii) The reductive acetyl-CoA pathway (Wood-Ljungdahl pathway) is found in strictly anaerobic bacteria and archaea (Proteobacteria, Planctomycetes, Spirochaetes, and Euryarchaeota), some of which are methane-forming. A bifunctional enzyme, carbon monoxide dehydrogenase/acetyl-CoA synthase, catalyzes the reactions from CO2 to CO and from CO2 to a methyl group, and then to generate acetyl-CoA. (iii) The 3-hydroxypropionate bicycle is found in some green non-sulphur bacteria of the family Chloroflexaceae. In one complete turn of this bicycle, three molecules of bicarbonate are converted into one molecule of pyruvate. In addition, this bicycle provides the secondary benefit of useful intermediates for biosynthesis: acetyl-CoA, glyoxylate, and succinyl-CoA. (iv) The hydroxypropionate-hydroxybutyrate cycle is found in aerobic Crenarchaeota, Acidianus, Metallosphaera, and Sulfolobales. Some of the intermediates and the carboxylation reactions are the same as in the 3-hydroxypropionate bicycle. One complete turn of this cycle generates two molecules of acetyl-CoA, one of which is reutilized in the the cycle and the other is removed for cell material biosynthesis. (v) The dicarboxylate-hydroxybutyrate cycle was named after its intermediates: succinate (a kind of dicarboxylate) and hydroxybutyrate. This cycle has been found only in Ignicoccus hospitals, a strictly anaerobic hyperthermophilic archaea. Recent genome study suggests that this cycle may exist in Desulfurococcales (to which Ignicoccus belongs) and Thermoproteales (a taxon close to the origin of archaea). The first half of the cycle, from acetyl-CoA to succinate-CoA, corresponds to the reductive citric acid cycle and the latter half of the cycle, from succinate-CoA to two molecules of acetyl-CoA, corresponds to the hydroxypropionate-hydroxybutyrate cycle.
